A KEGG organism pathway
Organism: Acidovorax sp. DW039 (Prokaryotes > Bacteria > Betaproteobacteria > Acidovorax)
Derived from the reference map by orthology, which does not show that the pathway is active here.

## Reactions
- 2,5-Dichloro-carboxymethylenebut-2-en-4-olide => 2,5-Dichloro-4-oxohex-2-enedioate. 2,5-Dichloro-carboxymethylenebut-2-en-4-olide + H2O <=> 2,5-Dichloro-4-oxohex-2-enedioate (R06835, EC 3.1.1.45). Catalysed by carboxymethylenebutenolidase: ACDW_04560, ACDW_12700, ACDW_44930.
- Chloroacetic acid => Glycolate. Chloroacetic acid + H2O <=> Glycolate + Hydrochloric acid (R05287, EC 3.8.1.2, 3.8.1.3). Catalysed by 2-haloacid dehalogenase: ACDW_15510, ACDW_44630; haloacetate dehalogenase: ACDW_29230.
- cis-2-Chloro-4-carboxymethylenebut-2-en-1,4-olide => 2-Chloromaleylacetate. cis-2-Chloro-4-carboxymethylenebut-2-en-1,4-olide + H2O <=> 2-Chloromaleylacetate (R05511, EC 3.1.1.45). Catalysed by carboxymethylenebutenolidase: ACDW_04560, ACDW_12700, ACDW_44930.
- trans-4-Carboxymethylenebut-2-en-4-olide => 2-Maleylacetate. trans-4-Carboxymethylenebut-2-en-4-olide + H2O <=> 2-Maleylacetate (R06838, EC 3.1.1.45). Catalysed by carboxymethylenebutenolidase: ACDW_04560, ACDW_12700, ACDW_44930.
- 4-Chlorocatechol => 3-Chloro-cis,cis-muconate. 4-Chlorocatechol + Oxygen <=> 3-Chloro-cis,cis-muconate (R04258, EC 1.13.11.1). Catalysed by catechol 1,2-dioxygenase: catA (ACDW_43920).
- cis-4-Carboxymethylenebut-2-en-4-olide => 2-Maleylacetate. cis-4-Carboxymethylenebut-2-en-4-olide + H2O <=> 2-Maleylacetate (R03893, EC 3.1.1.45). Catalysed by carboxymethylenebutenolidase: ACDW_04560, ACDW_12700, ACDW_44930.
- 3-Chloro-cis,cis-muconate => Protoanemonin. 3-Chloro-cis,cis-muconate <=> Protoanemonin + Hydrochloric acid + CO2 (R05390, EC 5.5.1.1). Catalysed by muconate cycloisomerase: ACDW_43910.
- Protoanemonin => cis-Acetylacrylate. Protoanemonin + H2O <=> cis-Acetylacrylate (R05510, EC 3.1.1.45). Catalysed by carboxymethylenebutenolidase: ACDW_04560, ACDW_12700, ACDW_44930.
- Tetrachlorocatechol => Tetrachloro-cis,cis-muconate. Tetrachlorocatechol + Oxygen <=> Tetrachloro-cis,cis-muconate (R09134, EC 1.13.11.1). Catalysed by catechol 1,2-dioxygenase: catA.
- 2,3,5-Trichlorodienelactone => 2,3,5-Trichloromaleylacetate. 2,3,5-Trichlorodienelactone + H2O <=> 2,3,5-Trichloromaleylacetate (R09136, EC 3.1.1.45). Catalysed by carboxymethylenebutenolidase: ACDW_04560, ACDW_12700, ACDW_44930.

The pathway described above: Chlorocyclohexane and chlorobenzene degradation - Acidovorax sp. DW039
KEGG pathway aciq00361
Class: Metabolism > Xenobiotics biodegradation and metabolism
